L-isoleucine degradation I in an organism or community that the file does not name
Subsystem of Bl_obeum_A2162 (cumbof/muODE), a genome-scale metabolic model of an organism or community that the file does not name. It holds 3 reactions and 1 gene.

1. 3-methyl-2-oxobutanoate:NAD+ oxidoreductase (CoA-mehtylpropanoylating), EC 1.2.1.25
   NAD + CoA + 3-Methyl-2-oxobutanoate => CO2 + NADH + Isobutyryl-CoA  (cytosol)
   Genes: NZ_DS483518_1_229
   KEGG R01210; MetaNetX MNXR102173

2. 4-methyl-2-oxopentanoate:NAD+ oxidoreductase (CoA-mehtylpropanoylating), EC 1.2.1.25
   NAD + CoA + 4MOP => CO2 + NADH + Isovaleryl-CoA  (cytosol)
   Genes: NZ_DS483518_1_229
   KEGG R01651; MetaNetX MNXR102172

3. (S)-3-methyl-2-oxopentanoate:NAD+ 2-oxidoreductase (CoA-methylbutanoylating), EC 1.2.1.25
   NAD + CoA + 3MOP => CO2 + NADH + 2-Methylbutyryl-CoA  (cytosol)
   Genes: NZ_DS483518_1_229
   MetaNetX MNXR102174